Exchange and demand reactions in Aspergillus fumigatus
Subsystem of Model Exported from COBRA Toolbox (Chao-NNU/Pan-genome-sacle-metabolic-model-of-Aspergillus), a genome-scale metabolic model of Aspergillus fumigatus. It holds 263 reactions.

Boundary reactions, extracellular, leaves the system: (4-hydroxyphenyl)acetate; inosine; sphingosine(1+); xanthosine; hexanoate; decanoate; (9Z,12Z,15Z)-alpha-linolenate; S-adenosyl-4-methylthio-2-oxobutanoate; siroheme(8-); octanoate; pseudouridine; guaiacol; putrescine; ceramide D (C26); meso-butane-2,3-diol; 2-oxobutanoate; 5S,8R-DiHODE; N-acetyl-D-glucosamine; (R,R)-butane-2,3-diol; carbon dioxide; ent-kaurene; ethylene glycol; ethanol; D-fructose; glycolaldehyde; D-glucopyranuronate; reduced glutathione; 3-(indol-3-yl)pyruvate; D-mannose; methanol; D-mannitol; tetrahydropteroyltri-L-glutamate(4-); propionate; D-ribitol; D-sorbitol; L-sorbopyranose; alpha,alpha-trehalose; 2-deoxy-D-ribose 5-phosphate; 2-dehydro-D-gluconate; diphosphate(3-); hexadecanal; N-acetyl-L-glutamate(2-); (1->3)-beta-D-glucan; xylan; (2-hydroxyphenyl)acetate; 8-amino-7-oxononanoic acid zwitterion; adenine; adenosine; beta-alanine zwitterion; L-argininium; L-aspartate; cellulose; citrate(3-); CMP(2-); cytosine; L-cysteine zwitterion; cytidine; 2'-deoxyadenosine; 7,8-diaminononanoate cation; 2'-deoxyguanosine; 2'-deoxyuridine; FMN(3-); fumarate(2-); D-gluconate; L-glutamine zwitterion; glycolate(1-); guanosine; guanine; L-histidine zwitterion; L-homoserine zwitterion; hydroquinone; indole-3-acetate; alpha-lactose; L-cysteate(1-); L-lysinium; NMN(-); L-ornithinium(1+); orotate; phenylacetate; phosphonatoenolpyruvate; L-phenylalanine zwitterion; keto-phenylpyruvate; (R)-pantothenate; pyridoxaminium(1+); pyridoxal; pyridoxine; pyruvate; riboflavin(1-); sphinganine(1+); spermine(4+); succinate(2-); L-tryptophan zwitterion; L-tyrosine zwitterion; UMP(2-); Uracil; uridine; butyrate; (S)-lactate; isocitric acid; (R)-lactate; (9Z)-hexadecenoate; (9Z)-oleate; behenate; arachidate; dodecanoate; palmitate; (9Z)-myristoleate; stearate; (9Z,12Z)-linoleate; tetradecanoate; cerotate; lignocerate; biotinate; L-methionine zwitterion; torulene; zeaxanthin; 9xi-episterol; ergosterol; lanosterol; fecosterol; heme O; lycopene; folate(2-); tetrahydropteroyl di-L-glutamate; neurosporaxanthin; 2,5-furandimethanol; 3-methyl-2-butenal; D-alanine zwitterion; D-aspartate zwitterion; phytosphingosine(1+); oxaloacetate(2-); sphingomyelin 26; sphingomyelin 24; ceramide D (C24); 2,3-dihydroxybenzoate; salicyl alcohol; 2-methylbutanal; 2-methylbutan-1-ol; 2-methylpropanal; (S)-3-methyl-2-oxopentanoate; 3-methylthiopropanal; 4-ammoniobutanal; 4-aminobutanoate; 4-aminobenzoate; 4-ethylphenol; (4-hydroxyphenyl)acetaldehyde; 4-(1-hydroxyethyl)phenol; 5-amino-4-oxopentanoate; D-arabinitol; acetoacetate.

Boundary reactions, extracellular, leaves the system: acetaldehyde; acetamide; acetate; (R)-acetoin; gamma-Amino-gamma-cyanobutanoate; alpha-D-galactosyl-(1->3)-1D-myo-inositol; agmatinium(2+); 2-oxoglutarate; L-alanine zwitterion; urea-1-carboxylate; allantoin; allantoate; S-adenosyl-L-methionine zwitterion; alpha-aminopropionitrile; arbutin; betaine aldehyde; 3-beta-D-galactosyl-sn-glycerol; benzoate(1-); Catechol; Chitin monomer; cholesterol ester; cholesterol; choline; L-citrulline zwitterion; dihydroxyacetone; N,N-dimethylethanolamine; dTMP(2-); dTTP(4-); epimelibiose; ethanolaminium(1+); formate; formamide; sn-glycero-3-phosphocholine; D-galactopyranose; D-glucosamine(1+); L-glutamate; glyoxylate; Glycogen C6H10O5; D-glycerate; glycerol; glycine zwitterion; oxidized glutathione; homogentisate; 5-hydroxymethylfurfural; D-ribulose; indole-3-acetamide; isobutanol; indol-3-ylacetaldehyde; L-iditol; myo-inositol; L-leucine zwitterion; maltotriose; (S)-mandelate; melibiitol; N-methylethanolamine; methionol; (S)-methylmalonate semialdehyde; nicotinate; nitrite; nitrate; 5-oxo-L-prolinate; phenylacetaldehyde; 2-phenylacetamide; adenosine 3',5'-bismonophosphate(4-); cellobiose; (S)-3-hydroxyisobutyrate; ammonioacetaldehyde; phenylglyoxylate; Phenol; L-proline zwitterion; L-rhamnonate; D-ribose; L-rhamnose; N-ribosylnicotinamide; salicin; L-serine zwitterion; sulfite; sucrose; succinicate semialdehyde(1-); taurine zwitterion; thiamine(1+); L-threonine zwitterion; Urate C5H4N4O3; Urea; L-valine zwitterion; vanillate; D-xylose; xylitol; D-xylulose; zymosterol; (S)-malate; alpha-D-mannose 1-phosphate(2-); alpha-D-mannose 6-phosphate(2-); 14-demethyllanosterol; maltose; L-asparagine zwitterion; 3-carboxy-3-hydroxy-4-methylpentanoate; L-isoleucine zwitterion; alpha-D-glucose 6-phosphate(2-); alpha-D-glucosamine 6-phosphate; alpha-D-glucose 1-phosphate(2-).

Boundary reactions, cytosol, leaves the system: ash 1 g; biomass 1 gDCW; phospholipid 1 g.

Boundary reactions, extracellular, both ways: ash 1 g; hydrogenphosphate; iron(2+); alpha-D-glucose; water; ammonium; dioxygen; sulfate; H+.